N-acetyl-D-galactosamine degradation in an organism or community that the file does not name
Subsystem of output_orthofinder_from_CFT073 (PaulineGHG/aucomana), a genome-scale metabolic model of an organism or community that the file does not name. It holds 4 reactions and 8 genes.

1. N-acetylglucosamine-6-phosphate deacetylase (3.5.1.80-RXN)
   H2O + N-acetyl-D-galactosamine 6-phosphate => D-galactosamine 6-phosphate + acetate  (cytosol)
   Genes: UTI89_C0671

2. Putative tagatose-6-phosphate ketose/aldose isomerase (RXN-13548)
   D-galactosamine 6-phosphate + H2O => D-tagatofuranose 6-phosphate + ammonium  (cytosol)
   Genes: UTI89_C3567

3. Putative tagatose 6-phosphate kinase agaZ (TAGAKIN-RXN)
   D-tagatofuranose 6-phosphate + ATP => H+ + D-tagatofuranose 1,6-bisphosphate + ADP  (cytosol)
   Genes: (UTI89_C3561) or (UTI89_C2368)

4. Tagatose-bisphosphate aldolase gatY (TAGAALDOL-RXN)
   D-tagatofuranose 1,6-bisphosphate => glycerone phosphate + D-glyceraldehyde 3-phosphate  (cytosol)
   Genes: (UTI89_C2369) or (UTI89_C3568 and UTI89_C1100) or (UTI89_C3695)

Genes: UTI89_C0671, UTI89_C3567, UTI89_C2369, UTI89_C3568, UTI89_C1100, UTI89_C3695, UTI89_C3561, UTI89_C2368